One subsystem of Acacae.tcds.top4.gramPosN.cim8.manual (NoraBeier/cAAMsGEMs_of_SIHUMIx), a genome-scale metabolic model of an organism or community that the file does not name: 112 reactions and 13 genes.
The model file names no subsystems; reactions are grouped by the subsystem or pathway that their identifiers have in BiGG, VMH, KEGG or MetaCyc, so a group may be only a fragment of its pathway.

1. Acyl-(acyl carrier protein):phosphate acyltransferase (C12:0)
   Dodecanoyl-ACP (n-C12:0ACP) + H+ + Phosphate => Acyl carrier protein + Dodecanoly-phosphate (n-C12:0)  (cytosol)
   Genes: lcl_CP036345_1_prot_QMW70065_1_320
   MetaNetX MNXR95395

2. Acyl-phosphate:glycerol-3-phosphate acyltransferase (C12:0)
   Dodecanoly-phosphate (n-C12:0) + Glycerol 3-phosphate => 1-dodecanoyl-sn-glycerol 3-phosphate + H+ + Phosphate  (cytosol)
   MetaNetX MNXR95869

3. 1-tetradecanoyl-sn-glycerol 3-phosphate O-acyltransferase (n-C12:0), EC 2.3.1.51
   1-dodecanoyl-sn-glycerol 3-phosphate + Dodecanoyl-ACP (n-C12:0ACP) => Acyl carrier protein + 1,2-didodecanoyl-sn-glycerol 3-phosphate  (cytosol)
   Genes: lcl_CP036345_1_prot_QMW70039_1_290
   MetaNetX MNXR95558

4. CDP-diacylglycerol synthetase (n-C12:0), EC 2.7.7.41
   CTP + H+ + 1,2-didodecanoyl-sn-glycerol 3-phosphate => CDP-1,2-didodecanoylglycerol + Diphosphate  (cytosol)
   MetaNetX MNXR97154

5. Phosphatidylglycerol synthase (n-C12:0), EC 2.7.8.5
   CDP-1,2-didodecanoylglycerol + Glycerol 3-phosphate => CMP + H+ + Phosphatidylglycerophosphate (didodecanoyl, n-C12:0)  (cytosol)
   Genes: lcl_CP036345_1_prot_QMW71771_1_2150
   MetaNetX MNXR102589

6. Phosphatidylserine syntase (n-C12:0), EC 2.7.8.8
   CDP-1,2-didodecanoylglycerol + L-Serine => CMP + H+ + Phosphatidylserine (didodecanoyl, n-C12:0)  (cytosol)
   Genes: lcl_CP036345_1_prot_QMW70710_1_1010
   MetaNetX MNXR103266

7. Phosphatidylserine decarboxylase (n-C12:0), EC 4.1.1.65
   H+ + Phosphatidylserine (didodecanoyl, n-C12:0) => CO2 + Phosphatidylethanolamine (didodecanoyl, n-C12:0)  (cytosol)
   Genes: lcl_CP036345_1_prot_QMW70711_1_1011
   MetaNetX MNXR103229

8. Acylphosphatase (C12:0)
   Dodecanoly-phosphate (n-C12:0) + H2O => Dodecanoate (n-C12:0) + 2 H+ + Phosphate  (cytosol)
   Genes: lcl_CP036345_1_prot_QMW70916_1_1233
   MetaNetX MNXR95876

9. 2-acyl-glycerophospho-glycerol acyltransferase (n-C12:0)
   2-Acyl-sn-glycero-3-phosphoglycerol (n-C12:0) + ATP + Dodecanoate (n-C12:0) => AMP + Phosphatidylglycerol (didodecanoyl, n-C12:0) + Diphosphate  (cytosol)
   MetaNetX MNXR94771

10. Acyl-(acyl carrier protein):phosphate acyltransferase (C14:0)
   H+ + Myristoyl-ACP (n-C14:0ACP) + Phosphate => Acyl carrier protein + Tetradecanoyl-phosphate (n-C14:0)  (cytosol)
   Genes: lcl_CP036345_1_prot_QMW70065_1_320
   MetaNetX MNXR95396

11. Acylphosphatase (C14:0)
   H2O + Tetradecanoyl-phosphate (n-C14:0) => 2 H+ + Phosphate + Tetradecanoate (n-C14:0)  (cytosol)
   Genes: lcl_CP036345_1_prot_QMW70916_1_1233
   MetaNetX MNXR95877

12. 2-acyl-glycerophospho-glycerol acyltransferase (n-C14:0)
   2-Acyl-sn-glycero-3-phosphoglycerol (n-C14:0) + ATP + Tetradecanoate (n-C14:0) => AMP + Phosphatidylglycerol (ditetradecanoyl, n-C14:0) + Diphosphate  (cytosol)
   MetaNetX MNXR94772

13. Acyl-(acyl carrier protein):phosphate acyltransferase (C14:1)
   H+ + Phosphate + Cis-tetradec-7-enoyl-[acyl-carrier protein] (n-C14:1) => Acyl carrier protein + Tetradecanoyl-phosphate (n-C14:1)  (cytosol)
   Genes: lcl_CP036345_1_prot_QMW70065_1_320
   MetaNetX MNXR95397

14. Acylphosphatase (C14:1)
   H2O + Tetradecanoyl-phosphate (n-C14:1) => 2 H+ + Phosphate + Tetradecenoate (n-C14:1)  (cytosol)
   Genes: lcl_CP036345_1_prot_QMW70916_1_1233
   MetaNetX MNXR95878

15. 2-acyl-glycerophospho-ethanolamine acyltransferase (n-C14:1)
   2-Acyl-sn-glycero-3-phosphoethanolamine (n-C14:1) + ATP + Tetradecenoate (n-C14:1) => AMP + Phosphatidylethanolamine (ditetradec-7-enoyl, n-C14:1) + Diphosphate  (cytosol)
   MetaNetX MNXR94759

16. 2-acyl-glycerophospho-glycerol acyltransferase (n-C14:1)
   2-Acyl-sn-glycero-3-phosphoglycerol (n-C14:1) + ATP + Tetradecenoate (n-C14:1) => AMP + Phosphatidylglycerol (ditetradec-7-enoyl, n-C14:1) + Diphosphate  (cytosol)
   MetaNetX MNXR94773

17. Acyl-(acyl carrier protein):phosphate acyltransferase (C16:0)
   H+ + Palmitoyl-ACP (n-C16:0ACP) + Phosphate => Acyl carrier protein + Hexadecanoyl-phosphate (n-C16:0)  (cytosol)
   Genes: lcl_CP036345_1_prot_QMW70065_1_320
   MetaNetX MNXR95398

18. Acylphosphatase (C16:0)
   H2O + Hexadecanoyl-phosphate (n-C16:0) => 2 H+ + Hexadecanoate (n-C16:0) + Phosphate  (cytosol)
   Genes: lcl_CP036345_1_prot_QMW70916_1_1233
   MetaNetX MNXR95879

19. 2-acyl-glycerophospho-glycerol acyltransferase (n-C16:0)
   2-Acyl-sn-glycero-3-phosphoglycerol (n-C16:0) + ATP + Hexadecanoate (n-C16:0) => AMP + Phosphatidylglycerol (dihexadecanoyl, n-C16:0) + Diphosphate  (cytosol)
   MetaNetX MNXR94774

20. Cardiolipin synthase (n-C16:0)
   2 Phosphatidylglycerol (dihexadecanoyl, n-C16:0) <=> Cardiolipin (tetrahexadecanoyl, n-C16:0) + Glycerol  (cytosol)
   Genes: lcl_CP036345_1_prot_QMW71822_1_2204
   MetaNetX MNXR96784

21. Acyl-(acyl carrier protein):phosphate acyltransferase (C16:1)
   H+ + Cis-hexadec-9-enoyl-[acyl-carrier protein] (n-C16:1) + Phosphate => Acyl carrier protein + Hexadecanoyl-phosphate (n-C16:1)  (cytosol)
   Genes: lcl_CP036345_1_prot_QMW70065_1_320
   MetaNetX MNXR95399

22. Acylphosphatase (C16:1)
   H2O + Hexadecanoyl-phosphate (n-C16:1) => 2 H+ + Hexadecenoate (n-C16:1) + Phosphate  (cytosol)
   Genes: lcl_CP036345_1_prot_QMW70916_1_1233
   MetaNetX MNXR95880

23. 2-acyl-glycerophospho-glycerol acyltransferase (n-C16:1)
   2-Acyl-sn-glycero-3-phosphoglycerol (n-C16:1) + ATP + Hexadecenoate (n-C16:1) => AMP + Phosphatidylglycerol (dihexadec-9-enoyl, n-C16:1) + Diphosphate  (cytosol)
   MetaNetX MNXR94775

24. Acyl-(acyl carrier protein):phosphate acyltransferase (C18:0)
   H+ + Octadecanoyl-ACP (n-C18:0ACP) + Phosphate => Acyl carrier protein + Octadecanoyl-phosphate (n-C18:0)  (cytosol)
   Genes: lcl_CP036345_1_prot_QMW70065_1_320
   MetaNetX MNXR95400

25. Acylphosphatase (C18:0)
   H2O + Octadecanoyl-phosphate (n-C18:0) => 2 H+ + Octadecanoate (n-C18:0) + Phosphate  (cytosol)
   Genes: lcl_CP036345_1_prot_QMW70916_1_1233
   MetaNetX MNXR95881

26. 2-acyl-glycerophospho-glycerol acyltransferase (n-C18:0)
   2-Acyl-sn-glycero-3-phosphoglycerol (n-C18:0) + ATP + Octadecanoate (n-C18:0) => AMP + Phosphatidylglycerol (dioctadecanoyl, n-C18:0) + Diphosphate  (cytosol)
   MetaNetX MNXR94776

27. Acyl-(acyl carrier protein):phosphate acyltransferase (C18:1)
   H+ + Cis-octadec-11-enoyl-[acyl-carrier protein] (n-C18:1) + Phosphate => Acyl carrier protein + Octadecanoyl-phosphate (n-C18:1)  (cytosol)
   Genes: lcl_CP036345_1_prot_QMW70065_1_320
   MetaNetX MNXR95401

28. Acylphosphatase (C18:1)
   H2O + Octadecanoyl-phosphate (n-C18:1) => 2 H+ + Octadecenoate (n-C18:1) + Phosphate  (cytosol)
   Genes: lcl_CP036345_1_prot_QMW70916_1_1233
   MetaNetX MNXR95882

29. 2-acyl-glycerophospho-glycerol acyltransferase (n-C18:1)
   2-Acyl-sn-glycero-3-phosphoglycerol (n-C18:1) + ATP + Octadecenoate (n-C18:1) => AMP + Phosphatidylglycerol (dioctadec-11-enoyl, n-C18:1) + Diphosphate  (cytosol)
   MetaNetX MNXR94777

30. 1-hexadecanoyl-sn-glycerol 3-phosphate O-acyltransferase (n-C16:0), EC 2.3.1.51
   1-hexadecanoyl-sn-glycerol 3-phosphate + Palmitoyl-ACP (n-C16:0ACP) => Acyl carrier protein + 1,2-dihexadecanoyl-sn-glycerol 3-phosphate  (cytosol)
   Genes: lcl_CP036345_1_prot_QMW70039_1_290
   MetaNetX MNXR95561

31. CDP-diacylglycerol synthetase (n-C16:0), EC 2.7.7.41
   CTP + H+ + 1,2-dihexadecanoyl-sn-glycerol 3-phosphate => CDP-1,2-dihexadecanoylglycerol + Diphosphate  (cytosol)
   MetaNetX MNXR97157

32. Phosphatidylglycerol synthase (n-C16:0), EC 2.7.8.5
   CDP-1,2-dihexadecanoylglycerol + Glycerol 3-phosphate => CMP + H+ + Phosphatidylglycerophosphate (dihexadecanoyl, n-C16:0)  (cytosol)
   Genes: lcl_CP036345_1_prot_QMW71771_1_2150
   MetaNetX MNXR102592

33. Phosphatidylserine syntase (n-C16:0), EC 2.7.8.8
   CDP-1,2-dihexadecanoylglycerol + L-Serine => CMP + H+ + Phosphatidylserine (dihexadecanoyl, n-C16:0)  (cytosol)
   Genes: lcl_CP036345_1_prot_QMW70710_1_1010
   MetaNetX MNXR103269

34. Phosphatidylserine decarboxylase (n-C16:0), EC 4.1.1.65
   H+ + Phosphatidylserine (dihexadecanoyl, n-C16:0) => CO2 + Phosphatidylethanolamine (dihexadecanoyl, n-C16:0)  (cytosol)
   Genes: lcl_CP036345_1_prot_QMW70711_1_1011
   MetaNetX MNXR103232

35. Diacylglycerol kinase (n-C12:0)
   1,2-Diacyl-sn-glycerol (didodecanoyl, n-C12:0) + ATP => ADP + H+ + 1,2-didodecanoyl-sn-glycerol 3-phosphate  (cytosol)
   MetaNetX MNXR97091

36. Diacylglycerol kinase (n-C14:0)
   1,2-Diacyl-sn-glycerol (ditetradecanoyl, n-C14:0) + ATP => ADP + H+ + 1,2-ditetradecanoyl-sn-glycerol 3-phosphate  (cytosol)
   MetaNetX MNXR97092

37. CDP-diacylglycerol synthetase (n-C14:0), EC 2.7.7.41
   CTP + H+ + 1,2-ditetradecanoyl-sn-glycerol 3-phosphate => CDP-1,2-ditetradecanoylglycerol + Diphosphate  (cytosol)
   MetaNetX MNXR97155

38. Phosphatidylglycerol synthase (n-C14:0)
   CDP-1,2-ditetradecanoylglycerol + Glycerol 3-phosphate => CMP + H+ + Phosphatidylglycerophosphate (ditetradecanoyl, n-C14:0)  (cytosol)
   Genes: lcl_CP036345_1_prot_QMW71771_1_2150
   MetaNetX MNXR102590

39. Diacylglycerol kinase (n-C14:1)
   1,2-Diacyl-sn-glycerol (ditetradec-7-enoyl, n-C14:1) + ATP => ADP + H+ + 1,2-ditetradec-7-enoyl-sn-glycerol 3-phosphate  (cytosol)
   MetaNetX MNXR97093

40. CDP-diacylglycerol synthetase (n-C14:1), EC 2.7.7.41
   CTP + H+ + 1,2-ditetradec-7-enoyl-sn-glycerol 3-phosphate => CDP-1,2-ditetradec-7-enoylglycerol + Diphosphate  (cytosol)
   MetaNetX MNXR97156

41. Phosphatidylglycerol synthase (n-C14:1)
   CDP-1,2-ditetradec-7-enoylglycerol + Glycerol 3-phosphate => CMP + H+ + Phosphatidylglycerophosphate (ditetradec-7-enoyl, n-C14:1)  (cytosol)
   MetaNetX MNXR102591

42. Diacylglycerol kinase (n-C16:0), EC 2.7.1.107
   1,2-Diacyl-sn-glycerol (dihexadecanoyl, n-C16:0) + ATP => ADP + H+ + 1,2-dihexadecanoyl-sn-glycerol 3-phosphate  (cytosol)
   MetaNetX MNXR97094

43. Diacylglycerol kinase (n-C16:1)
   1,2-Diacyl-sn-glycerol (dihexadec-9-enoyl, n-C16:1) + ATP => ADP + H+ + 1,2-dihexadec-9-enoyl-sn-glycerol 3-phosphate  (cytosol)
   MetaNetX MNXR97097

44. CDP-diacylglycerol synthetase (n-C16:1), EC 2.7.7.41
   CTP + H+ + 1,2-dihexadec-9-enoyl-sn-glycerol 3-phosphate => CDP-1,2-dihexadec-9-enoylglycerol + Diphosphate  (cytosol)
   MetaNetX MNXR97159

45. Phosphatidylglycerol synthase (n-C16:1), EC 2.7.8.5
   CDP-1,2-dihexadec-9-enoylglycerol + Glycerol 3-phosphate => CMP + H+ + Phosphatidylglycerophosphate (dihexadec-9-enoyl, n-C16:1)  (cytosol)
   Genes: lcl_CP036345_1_prot_QMW71771_1_2150
   MetaNetX MNXR102594

46. Phosphatidylserine syntase (n-C16:1), EC 2.7.8.8
   CDP-1,2-dihexadec-9-enoylglycerol + L-Serine => CMP + H+ + Phosphatidylserine (dihexadec-9-enoyl, n-C16:1)  (cytosol)
   Genes: lcl_CP036345_1_prot_QMW70710_1_1010
   MetaNetX MNXR103270

47. Phosphatidylserine decarboxylase (n-C16:1), EC 4.1.1.65
   H+ + Phosphatidylserine (dihexadec-9-enoyl, n-C16:1) => CO2 + Phosphatidylethanolamine (dihexadec-9enoyl, n-C16:1)  (cytosol)
   Genes: lcl_CP036345_1_prot_QMW70711_1_1011
   MetaNetX MNXR103233

48. Diacylglycerol kinase (n-C18:0)
   1,2-Diacyl-sn-glycerol (dioctadecanoyl, n-C18:0) + ATP => ADP + H+ + 1,2-dioctadecanoyl-sn-glycerol 3-phosphate  (cytosol)
   MetaNetX MNXR97098

49. CDP-diacylglycerol synthetase (n-C18:0), EC 2.7.7.41
   CTP + H+ + 1,2-dioctadecanoyl-sn-glycerol 3-phosphate => CDP-1,2-dioctadecanoylglycerol + Diphosphate  (cytosol)
   MetaNetX MNXR97160

50. Phosphatidylglycerol synthase (n-C18:0), EC 2.7.8.5
   CDP-1,2-dioctadecanoylglycerol + Glycerol 3-phosphate => CMP + H+ + Phosphatidylglycerophosphate (dioctadecanoyl, n-C18:0)  (cytosol)
   Genes: lcl_CP036345_1_prot_QMW71771_1_2150
   MetaNetX MNXR102595

51. Phosphatidylserine syntase (n-C18:0), EC 2.7.8.8
   CDP-1,2-dioctadecanoylglycerol + L-Serine => CMP + H+ + Phosphatidylserine (dioctadecanoyl, n-C18:0)  (cytosol)
   Genes: lcl_CP036345_1_prot_QMW70710_1_1010
   MetaNetX MNXR103271

52. Phosphatidylserine decarboxylase (n-C18:0), EC 4.1.1.65
   H+ + Phosphatidylserine (dioctadecanoyl, n-C18:0) => CO2 + Phosphatidylethanolamine (dioctadecanoyl, n-C18:0)  (cytosol)
   Genes: lcl_CP036345_1_prot_QMW70711_1_1011
   MetaNetX MNXR103234

53. Diacylglycerol kinase (n-C18:1)
   1,2-Diacyl-sn-glycerol (dioctadec-11-enoyl, n-C18:1) + ATP => ADP + H+ + 1,2-dioctadec-11-enoyl-sn-glycerol 3-phosphate  (cytosol)
   MetaNetX MNXR97100

54. CDP-diacylglycerol synthetase (n-C18:1), EC 2.7.7.41
   CTP + H+ + 1,2-dioctadec-11-enoyl-sn-glycerol 3-phosphate => CDP-1,2-dioctadec-11-enoylglycerol + Diphosphate  (cytosol)
   MetaNetX MNXR97161

55. Phosphatidylglycerol synthase (n-C18:1), EC 2.7.8.5
   CDP-1,2-dioctadec-11-enoylglycerol + Glycerol 3-phosphate => CMP + H+ + Phosphatidylglycerophosphate (dioctadec-11-enoyl, n-C18:1)  (cytosol)
   Genes: lcl_CP036345_1_prot_QMW71771_1_2150
   MetaNetX MNXR102596

56. Phosphatidylserine syntase (n-C18:1), EC 2.7.8.8
   CDP-1,2-dioctadec-11-enoylglycerol + L-Serine => CMP + H+ + Phosphatidylserine (dioctadec-11-enoyl, n-C18:1)  (cytosol)
   Genes: lcl_CP036345_1_prot_QMW70710_1_1010
   MetaNetX MNXR103272

57. Phosphatidylserine decarboxylase (n-C18:1), EC 4.1.1.65
   H+ + Phosphatidylserine (dioctadec-11-enoyl, n-C18:1) => CO2 + Phosphatidylethanolamine (dioctadec-11-enoyl, n-C18:1)  (cytosol)
   Genes: lcl_CP036345_1_prot_QMW70711_1_1011
   MetaNetX MNXR103235

58. Glycerol 3 phosphate dehydrogenase  NAD, EC 1.1.1.8, 1.1.1.94
   Dihydroxyacetone phosphate + H+ + NADH <=> Glycerol 3-phosphate + NAD+  (cytosol)
   Genes: lcl_CP036345_1_prot_QMW72913_1_3397 or lcl_CP036345_1_prot_QMW72934_1_3420
   Rhea 11092, 11093; KEGG R00842; MetaNetX MNXR99876

59. Glycerol-3-phosphate acyltransferase (C16:1), EC 2.3.1.15
   Glycerol 3-phosphate + Cis-hexadec-9-enoyl-[acyl-carrier protein] (n-C16:1) => 1-hexadec-9-enoyl-sn-glycerol 3-phosphate + Acyl carrier protein  (cytosol)
   MetaNetX MNXR99859

60. 1-hexadec-7-enoyl-sn-glycerol 3-phosphate O-acyltransferase (n-C16:1), EC 2.3.1.51
   1-hexadec-9-enoyl-sn-glycerol 3-phosphate + Cis-hexadec-9-enoyl-[acyl-carrier protein] (n-C16:1) => Acyl carrier protein + 1,2-dihexadec-9-enoyl-sn-glycerol 3-phosphate  (cytosol)
   Genes: lcl_CP036345_1_prot_QMW70039_1_290
   MetaNetX MNXR95564

61. Glycerol-3-phosphate acyltransferase (C18:0), EC 2.3.1.15
   Glycerol 3-phosphate + Octadecanoyl-ACP (n-C18:0ACP) => 1-octadecanoyl-sn-glycerol 3-phosphate + Acyl carrier protein  (cytosol)
   MetaNetX MNXR99860

62. 1-octadecanoyl-sn-glycerol 3-phosphate O-acyltransferase (n-C18:0), EC 2.3.1.51
   1-octadecanoyl-sn-glycerol 3-phosphate + Octadecanoyl-ACP (n-C18:0ACP) => Acyl carrier protein + 1,2-dioctadecanoyl-sn-glycerol 3-phosphate  (cytosol)
   Genes: lcl_CP036345_1_prot_QMW70039_1_290
   MetaNetX MNXR95565

63. Glycerol-3-phosphate acyltransferase (C18:1), EC 2.3.1.15
   Glycerol 3-phosphate + Cis-octadec-11-enoyl-[acyl-carrier protein] (n-C18:1) => 1-octadec-11-enoyl-sn-glycerol 3-phosphate + Acyl carrier protein  (cytosol)
   MetaNetX MNXR99862

64. 1-octadec-7-enoyl-sn-glycerol 3-phosphate O-acyltransferase (n-C18:1), EC 2.3.1.51
   1-octadec-11-enoyl-sn-glycerol 3-phosphate + Cis-octadec-11-enoyl-[acyl-carrier protein] (n-C18:1) => Acyl carrier protein + 1,2-dioctadec-11-enoyl-sn-glycerol 3-phosphate  (cytosol)
   Genes: lcl_CP036345_1_prot_QMW70039_1_290
   MetaNetX MNXR95567

65. Lysophospholipase L2 (2-acylglycerophosphoethanolamine, n-C12:0)
   2-Acyl-sn-glycero-3-phosphoethanolamine (n-C12:0) + H2O => Dodecanoate (n-C12:0) + Sn-Glycero-3-phosphoethanolamine + H+  (cytosol)
   MetaNetX MNXR101183

66. Glycerophosphodiester phosphodiesterase (Glycerophosphoethanolamine), EC 3.1.4.2, 3.1.4.46
   Sn-Glycero-3-phosphoethanolamine + H2O => Ethanolamine + Glycerol 3-phosphate + H+  (cytosol)
   Genes: lcl_CP036345_1_prot_QMW70463_1_751
   Rhea 29319, 29320; KEGG R01470; MetaNetX MNXR100411

67. Lysophospholipase L2 (2-acylglycerophosphoethanolamine, n-C16:0), EC 3.1.1.5
   2-Acyl-sn-glycero-3-phosphoethanolamine (n-C16:0) + H2O => Sn-Glycero-3-phosphoethanolamine + H+ + Hexadecanoate (n-C16:0)  (cytosol)
   Genes: lcl_CP036345_1_prot_QMW72038_1_2433
   MetaNetX MNXR101186

68. Lysophospholipase L2 (2-acylglycerophosphoethanolamine, n-C16:1)
   2-Acyl-sn-glycero-3-phosphoethanolamine (n-C16:1) + H2O => Sn-Glycero-3-phosphoethanolamine + H+ + Hexadecenoate (n-C16:1)  (cytosol)
   MetaNetX MNXR101187

69. Lysophospholipase L2 (2-acylglycerophosphoethanolamine, n-C18:0), EC 3.1.1.5
   2-Acyl-sn-glycero-3-phosphoethanolamine (n-C18:0) + H2O => Sn-Glycero-3-phosphoethanolamine + H+ + Octadecanoate (n-C18:0)  (cytosol)
   Genes: lcl_CP036345_1_prot_QMW72038_1_2433
   MetaNetX MNXR101188

70. Phosphatidylglycerol phosphate phosphatase (periplasm, n-C14:0), EC 3.1.3.27
   H2O + Phosphatidylglycerophosphate (didodecanoyl, n-C12:0) => Phosphatidylglycerol (didodecanoyl, n-C12:0) + Phosphate  (periplasm)
   MetaNetX MNXR102560

71. Cardiolipin synthase (periplasmic, n-C12:0)
   2 Phosphatidylglycerol (didodecanoyl, n-C12:0) <=> Cardiolipin (tetradodecanoyl, n-C12:0) + Glycerol  (periplasm)
   Genes: lcl_CP036345_1_prot_QMW70807_1_1119
   MetaNetX MNXR96781

72. Cardiolipin hydrolase (periplasm, n-C12:0)
   Cardiolipin (tetradodecanoyl, n-C12:0) + H2O => H+ + 1,2-didodecanoyl-sn-glycerol 3-phosphate + Phosphatidylglycerol (didodecanoyl, n-C12:0)  (periplasm)
   MetaNetX MNXR96774

73. Phosphatidate phosphatase (periplasmic, n-C12:0)
   H2O + 1,2-didodecanoyl-sn-glycerol 3-phosphate => 1,2-Diacyl-sn-glycerol (didodecanoyl, n-C12:0) + Phosphate  (periplasm)
   MetaNetX MNXR102347

74. Phospholipase A1 (phosphatidylglycerol, n-C12:0) (periplasm)
   H2O + Phosphatidylglycerol (didodecanoyl, n-C12:0) => 2-Acyl-sn-glycero-3-phosphoglycerol (n-C12:0) + Dodecanoate (n-C12:0) + H+  (periplasm)
   MetaNetX MNXR102981

75. Cardiolipin synthase (periplasmic, n-C14:0)
   2 Phosphatidylglycerol (ditetradecanoyl, n-C14:0) <=> Cardiolipin (tetratetradecanoyl, n-C14:0) + Glycerol  (periplasm)
   Genes: lcl_CP036345_1_prot_QMW70807_1_1119
   MetaNetX MNXR96782

76. Cardiolipin hydrolase (periplasm, n-C14:0)
   Cardiolipin (tetratetradecanoyl, n-C14:0) + H2O => H+ + 1,2-ditetradecanoyl-sn-glycerol 3-phosphate + Phosphatidylglycerol (ditetradecanoyl, n-C14:0)  (periplasm)
   MetaNetX MNXR96775

77. Phosphatidate phosphatase (periplasmic, n-C14:0)
   H2O + 1,2-ditetradecanoyl-sn-glycerol 3-phosphate => 1,2-Diacyl-sn-glycerol (ditetradecanoyl, n-C14:0) + Phosphate  (periplasm)
   MetaNetX MNXR102348

78. Phospholipase A1 (phosphatidylglycerol, n-C14:0) (periplasm)
   H2O + Phosphatidylglycerol (ditetradecanoyl, n-C14:0) => 2-Acyl-sn-glycero-3-phosphoglycerol (n-C14:0) + H+ + Tetradecanoate (n-C14:0)  (periplasm)
   MetaNetX MNXR102982

79. Cardiolipin synthase (periplasmic, n-C14:1)
   2 Phosphatidylglycerol (ditetradec-7-enoyl, n-C14:1) <=> Cardiolipin (tetratetradec-7-enoyl, n-C14:1) + Glycerol  (periplasm)
   Genes: lcl_CP036345_1_prot_QMW70807_1_1119
   MetaNetX MNXR96783

80. Cardiolipin hydrolase (periplasm, n-C14:1)
   Cardiolipin (tetratetradec-7-enoyl, n-C14:1) + H2O => H+ + 1,2-ditetradec-7-enoyl-sn-glycerol 3-phosphate + Phosphatidylglycerol (ditetradec-7-enoyl, n-C14:1)  (periplasm)
   MetaNetX MNXR96776

81. Phosphatidate phosphatase (periplasmic, n-C14:1)
   H2O + 1,2-ditetradec-7-enoyl-sn-glycerol 3-phosphate => 1,2-Diacyl-sn-glycerol (ditetradec-7-enoyl, n-C14:1) + Phosphate  (periplasm)
   MetaNetX MNXR102349

82. Phospholipase A1 (phosphatidylglycerol, n-C14:1) (periplasm)
   H2O + Phosphatidylglycerol (ditetradec-7-enoyl, n-C14:1) => 2-Acyl-sn-glycero-3-phosphoglycerol (n-C14:1) + H+ + Tetradecenoate (n-C14:1)  (periplasm)
   MetaNetX MNXR102983

83. Cardiolipin synthase (periplasmic, n-C16:0)
   2 Phosphatidylglycerol (dihexadecanoyl, n-C16:0) <=> Cardiolipin (tetrahexadecanoyl, n-C16:0) + Glycerol  (periplasm)
   Genes: lcl_CP036345_1_prot_QMW70807_1_1119
   MetaNetX MNXR96784

84. Cardiolipin hydrolase (periplasm, n-C16:0)
   Cardiolipin (tetrahexadecanoyl, n-C16:0) + H2O => H+ + 1,2-dihexadecanoyl-sn-glycerol 3-phosphate + Phosphatidylglycerol (dihexadecanoyl, n-C16:0)  (periplasm)
   MetaNetX MNXR96777

85. Phosphatidate phosphatase (periplasmic, n-C16:0), EC 3.1.3.4
   H2O + 1,2-dihexadecanoyl-sn-glycerol 3-phosphate => 1,2-Diacyl-sn-glycerol (dihexadecanoyl, n-C16:0) + Phosphate  (periplasm)
   MetaNetX MNXR102350

86. Phospholipase A1 (phosphatidylglycerol, n-C16:0) (periplasm)
   H2O + Phosphatidylglycerol (dihexadecanoyl, n-C16:0) => 2-Acyl-sn-glycero-3-phosphoglycerol (n-C16:0) + H+ + Hexadecanoate (n-C16:0)  (periplasm)
   MetaNetX MNXR102984

87. Cardiolipin synthase (periplasmic, n-C16:1)
   2 Phosphatidylglycerol (dihexadec-9-enoyl, n-C16:1) <=> Cardiolipin (tetrahexadec-9-enoyl, n-C16:1) + Glycerol  (periplasm)
   Genes: lcl_CP036345_1_prot_QMW70807_1_1119
   MetaNetX MNXR96786

88. Cardiolipin hydrolase (periplasm, n-C16:1)
   Cardiolipin (tetrahexadec-9-enoyl, n-C16:1) + H2O => H+ + 1,2-dihexadec-9-enoyl-sn-glycerol 3-phosphate + Phosphatidylglycerol (dihexadec-9-enoyl, n-C16:1)  (periplasm)
   MetaNetX MNXR96778

89. Phosphatidate phosphatase (periplasmic, n-C16:1)
   H2O + 1,2-dihexadec-9-enoyl-sn-glycerol 3-phosphate => 1,2-Diacyl-sn-glycerol (dihexadec-9-enoyl, n-C16:1) + Phosphate  (periplasm)
   MetaNetX MNXR102353

90. Phospholipase A1 (phosphatidylglycerol, n-C16:1) (periplasm)
   H2O + Phosphatidylglycerol (dihexadec-9-enoyl, n-C16:1) => 2-Acyl-sn-glycero-3-phosphoglycerol (n-C16:1) + H+ + Hexadecenoate (n-C16:1)  (periplasm)
   MetaNetX MNXR102985

91. Cardiolipin synthase (periplasmic, n-C18:0)
   2 Phosphatidylglycerol (dioctadecanoyl, n-C18:0) <=> Cardiolipin (tetraoctadecanoyl, n-C18:0) + Glycerol  (periplasm)
   Genes: lcl_CP036345_1_prot_QMW70807_1_1119
   MetaNetX MNXR96787

92. Cardiolipin hydrolase (periplasm, n-C18:0)
   Cardiolipin (tetraoctadecanoyl, n-C18:0) + H2O => H+ + 1,2-dioctadecanoyl-sn-glycerol 3-phosphate + Phosphatidylglycerol (dioctadecanoyl, n-C18:0)  (periplasm)
   MetaNetX MNXR96779

93. Phosphatidate phosphatase (periplasmic, n-C18:0)
   H2O + 1,2-dioctadecanoyl-sn-glycerol 3-phosphate => 1,2-Diacyl-sn-glycerol (dioctadecanoyl, n-C18:0) + Phosphate  (periplasm)
   MetaNetX MNXR102354

94. Phospholipase A1 (phosphatidylglycerol, n-C18:0) (periplasm)
   H2O + Phosphatidylglycerol (dioctadecanoyl, n-C18:0) => 2-Acyl-sn-glycero-3-phosphoglycerol (n-C18:0) + H+ + Octadecanoate (n-C18:0)  (periplasm)
   MetaNetX MNXR102986

95. Cardiolipin synthase (periplasmic, n-C18:1)
   2 Phosphatidylglycerol (dioctadec-11-enoyl, n-C18:1) <=> Cardiolipin (tetraoctadec-11-enoyl, n-C18:1) + Glycerol  (periplasm)
   Genes: lcl_CP036345_1_prot_QMW70807_1_1119
   MetaNetX MNXR96788

96. Cardiolipin hydrolase (periplasm, n-C18:1)
   Cardiolipin (tetraoctadec-11-enoyl, n-C18:1) + H2O => H+ + 1,2-dioctadec-11-enoyl-sn-glycerol 3-phosphate + Phosphatidylglycerol (dioctadec-11-enoyl, n-C18:1)  (periplasm)
   MetaNetX MNXR96780

97. Phosphatidate phosphatase (periplasmic, n-C18:1)
   H2O + 1,2-dioctadec-11-enoyl-sn-glycerol 3-phosphate => 1,2-Diacyl-sn-glycerol (dioctadec-11-enoyl, n-C18:1) + Phosphate  (periplasm)
   MetaNetX MNXR102356

98. Phospholipase A1 (phosphatidylglycerol, n-C18:1) (periplasm)
   H2O + Phosphatidylglycerol (dioctadec-11-enoyl, n-C18:1) => 2-Acyl-sn-glycero-3-phosphoglycerol (n-C18:1) + H+ + Octadecenoate (n-C18:1)  (periplasm)
   MetaNetX MNXR102987

99. Phosphatidylglycerol phosphate phosphatase (periplasm, n-C14:0)
   H2O + Phosphatidylglycerophosphate (ditetradecanoyl, n-C14:0) => Phosphatidylglycerol (ditetradecanoyl, n-C14:0) + Phosphate  (periplasm)
   MetaNetX MNXR102561

100. Phosphatidylglycerol phosphate phosphatase (periplasm, n-C14:1)
   H2O + Phosphatidylglycerophosphate (ditetradec-7-enoyl, n-C14:1) => Phosphatidylglycerol (ditetradec-7-enoyl, n-C14:1) + Phosphate  (periplasm)
   MetaNetX MNXR102562

101. Phosphatidylglycerol phosphate phosphatase (periplasm, n-C16:0), EC 3.1.3.27
   H2O + Phosphatidylglycerophosphate (dihexadecanoyl, n-C16:0) => Phosphatidylglycerol (dihexadecanoyl, n-C16:0) + Phosphate  (periplasm)
   MetaNetX MNXR102563

102. Phosphatidylglycerol phosphate phosphatase (periplasm, n-C16:1), EC 3.1.3.27
   H2O + Phosphatidylglycerophosphate (dihexadec-9-enoyl, n-C16:1) => Phosphatidylglycerol (dihexadec-9-enoyl, n-C16:1) + Phosphate  (periplasm)
   MetaNetX MNXR102565

103. Phosphatidylglycerol phosphate phosphatase (periplasm, n-C18:0), EC 3.1.3.27
   H2O + Phosphatidylglycerophosphate (dioctadecanoyl, n-C18:0) => Phosphatidylglycerol (dioctadecanoyl, n-C18:0) + Phosphate  (periplasm)
   MetaNetX MNXR102566

104. Phosphatidylglycerol phosphate phosphatase (periplasm, n-C18:1), EC 3.1.3.27
   H2O + Phosphatidylglycerophosphate (dioctadec-11-enoyl, n-C18:1) => Phosphatidylglycerol (dioctadec-11-enoyl, n-C18:1) + Phosphate  (periplasm)
   MetaNetX MNXR102567

105. Phospholipase A1 (phosphatidylethanolamine, n-C12:0) (periplasm)
   H2O + Phosphatidylethanolamine (didodecanoyl, n-C12:0) => 2-Acyl-sn-glycero-3-phosphoethanolamine (n-C12:0) + Dodecanoate (n-C12:0) + H+  (periplasm)
   MetaNetX MNXR102974

106. Phospholipase A1 (phosphatidylethanolamine, n-C14:1) (periplasm)
   H2O + Phosphatidylethanolamine (ditetradec-7-enoyl, n-C14:1) => 2-Acyl-sn-glycero-3-phosphoethanolamine (n-C14:1) + H+ + Tetradecenoate (n-C14:1)  (periplasm)
   MetaNetX MNXR102976

107. Phospholipase A1 (phosphatidylethanolamine, n-C16:0) (periplasm), EC 3.1.1.32
   H2O + Phosphatidylethanolamine (dihexadecanoyl, n-C16:0) => 2-Acyl-sn-glycero-3-phosphoethanolamine (n-C16:0) + H+ + Hexadecanoate (n-C16:0)  (periplasm)
   MetaNetX MNXR102977

108. Phospholipase A1 (phosphatidylethanolamine, n-C16:1) (periplasm)
   H2O + Phosphatidylethanolamine (dihexadec-9enoyl, n-C16:1) => 2-Acyl-sn-glycero-3-phosphoethanolamine (n-C16:1) + H+ + Hexadecenoate (n-C16:1)  (periplasm)
   MetaNetX MNXR102978

109. Phospholipase A1 (phosphatidylethanolamine, n-C18:0) (periplasm), EC 3.1.1.32
   H2O + Phosphatidylethanolamine (dioctadecanoyl, n-C18:0) => 2-Acyl-sn-glycero-3-phosphoethanolamine (n-C18:0) + H+ + Octadecanoate (n-C18:0)  (periplasm)
   MetaNetX MNXR102979

110. Phospholipase A2 (phosphatidylethanolamine, n-C18:1) (periplasm)
   H2O + Phosphatidylethanolamine (dioctadec-11-enoyl, n-C18:1) => 1-Acyl-sn-glycero-3-phosphoethanolamine (n-C18:1) + H+ + Octadecenoate (n-C18:1)  (periplasm)
   MetaNetX MNXR103002

111. Lysophospholipase L1 (2-acylglycerophosphoethanolamine, n-C18:1) (periplasm)
   1-Acyl-sn-glycero-3-phosphoethanolamine (n-C18:1) + H2O => Sn-Glycero-3-phosphoethanolamine + H+ + Octadecenoate (n-C18:1)  (periplasm)
   MetaNetX MNXR101154

112. Sulfite reductase
   5 H+ + 3 NADH + Sulfite => 3 H2O + Hydrogen sulfide + 3 NAD+  (cytosol)
   Genes: lcl_CP036345_1_prot_QMW71605_1_1974
   KEGG R10146; MetaNetX MNXR104457

Subsystem: Glycerophospholipid metabolism